One subsystem of BL (cumbof/muODE), a genome-scale metabolic model of an organism or community that the file does not name: 6 reactions.

1. Dodecanoyl-[acyl-carrier-protein] hydrolase, EC 3.1.2.21
   H2O + Dodecanoyl-ACP -> H+ + ACP + ddca  (cytosol)

2. fatty-acyl-ACP hydrolase, EC 3.1.2.14
   H2O + Decanoyl-ACP -> H+ + ACP + Decanoate  (cytosol)

3. fatty-acyl-ACP hydrolase, EC 3.1.2.14
   H2O + Myristoyl-ACP -> H+ + ACP + Myristic acid  (cytosol)

4. fatty-acyl-ACP hydrolase, EC 3.1.2.14
   H2O + Octanoyl-ACP -> H+ + ACP + octanoate  (cytosol)

5. fatty-acyl-ACP hydrolase, EC 3.1.2.14
   H2O + Octadecanoyl-ACP -> H+ + ACP + ocdca  (cytosol)

6. RXN-9548, EC 3.1.2.14
   H2O + Stearoyl-[acyl-carrier protein] -> H+ + ACP + ocdca  (cytosol)

Subsystem: acyl-[acyl-carrier protein] thioesterase pathway